Pathway: Pyruvate metabolism - Chlamydia trachomatis Sweden2
KEGG pathway csw00620
Organism: Chlamydia trachomatis Sweden2 (Prokaryotes > Bacteria > Chlamydiota > Chlamydia)
Genes are placed on KEGG's reference pathway by orthology. The organism may not use every step.
Class: Metabolism > Carbohydrate metabolism

Pyruvate oxidation, pyruvate => acetyl-CoA (module M00307, complete in this genome)
1) Pyruvate + Thiamin diphosphate => 2-(alpha-Hydroxyethyl)thiamine diphosphate. Pyruvate + Thiamin diphosphate <=> 2-(alpha-Hydroxyethyl)thiamine diphosphate + CO2 (R00014, EC 1.2.4.1). Catalysed by pyruvate dehydrogenase E1 component subunit alpha: pdhA (SW2_2471); pyruvate dehydrogenase E1 component subunit beta: pdhB (SW2_2481).
2) 2-(alpha-Hydroxyethyl)thiamine diphosphate + Enzyme N6-(lipoyl)lysine <=> [Dihydrolipoyllysine-residue acetyltransferase] S-acetyldihydrolipoyllysine + Thiamin diphosphate (R03270, EC 1.2.4.1). Catalysed by pyruvate dehydrogenase E1 component subunit alpha: pdhA; pyruvate dehydrogenase E1 component subunit beta: pdhB.
3) [Dihydrolipoyllysine-residue acetyltransferase] S-acetyldihydrolipoyllysine <=> Acetyl-CoA + Enzyme N6-(dihydrolipoyl)lysine. Acetyl-CoA + Enzyme N6-(dihydrolipoyl)lysine <=> CoA + [Dihydrolipoyllysine-residue acetyltransferase] S-acetyldihydrolipoyllysine (R02569, EC 2.3.1.12). Catalysed by pyruvate dehydrogenase E2 component (dihydrolipoyllysine-residue acetyltransferase): pdhC (SW2_2491).
- Alternative to steps 1-3: Pyruvate => Acetyl-CoA. Pyruvate + CoA + NAD+ <=> Acetyl-CoA + CO2 + NADH + H+ (R00209, EC 1.2.1.104). Catalysed by pyruvate dehydrogenase E1 component subunit alpha: pdhA; pyruvate dehydrogenase E1 component subunit beta: pdhB; dihydrolipoyl dehydrogenase: lpdA (SW2_5671); pyruvate dehydrogenase E2 component (dihydrolipoyllysine-residue acetyltransferase): pdhC.
4) Enzyme N6-(dihydrolipoyl)lysine <=> Enzyme N6-(lipoyl)lysine. Enzyme N6-(dihydrolipoyl)lysine + NAD+ <=> Enzyme N6-(lipoyl)lysine + NADH + H+ (R07618, EC 1.8.1.4). Catalysed by dihydrolipoyl dehydrogenase: lpdA.

Further reactions
- Oxaloacetate <=> (S)-Malate. (S)-Malate + NAD+ <=> Oxaloacetate + NADH + H+ (R00342, EC 1.1.1.37). Catalysed by malate dehydrogenase: mdhC (SW2_3811).
- Phosphoenolpyruvate => Pyruvate. ATP + Pyruvate <=> ADP + Phosphoenolpyruvate (R00200, EC 2.7.1.40). Catalysed by pyruvate kinase: pykF (SW2_3361).
- Acetyl-CoA => Malonyl-CoA. ATP + Acetyl-CoA + HCO3- <=> ADP + Orthophosphate + Malonyl-CoA (R00742, EC 6.4.1.2). Catalysed by acetyl-CoA carboxylase, biotin carboxylase subunit: accC (SW2_1251); acetyl-CoA carboxylase carboxyl transferase subunit alpha: accA (SW2_2671); acetyl-CoA carboxylase carboxyl transferase subunit beta: accD (SW2_2951); acetyl-CoA carboxylase biotin carboxyl carrier protein: accB (SW2_1241).
- Phosphoenolpyruvate => Pyruvate. Nucleoside triphosphate + Pyruvate <=> NDP + Phosphoenolpyruvate (R02320, EC 2.7.1.40). Catalysed by pyruvate kinase: pykF.
- Oxaloacetate <=> Phosphoenolpyruvate. GTP + Oxaloacetate <=> GDP + Phosphoenolpyruvate + CO2 (R00431, EC 4.1.1.32). Catalysed by phosphoenolpyruvate carboxykinase (GTP): pckA (SW2_7221).
- Oxaloacetate <=> Phosphoenolpyruvate. ITP + Oxaloacetate <=> IDP + Phosphoenolpyruvate + CO2 (R00726, EC 4.1.1.32). Catalysed by phosphoenolpyruvate carboxykinase (GTP): pckA.
- (S)-Malate <=> Fumarate. (S)-Malate <=> Fumarate + H2O (R01082, EC 4.2.1.2). Catalysed by fumarate hydratase, class II: fumC (SW2_8711).

Modules complete in this genome
- Pyruvate oxidation, pyruvate => acetyl-CoA (M00307)
